Valine, leucine and isoleucine degradation - Mycobacterium canettii CIPT 140010059
KEGG pathway mce00280
Organism: Mycobacterium canettii CIPT 140010059 (Prokaryotes > Bacteria > Actinomycetota > Mycobacterium)
The steps and any description are KEGG's general ones. This genome's genes are matched to them by orthology.
Only part of this genome's gene assignments is listed here.
Class: Metabolism > Amino acid metabolism

[Propanoyl-CoA metabolism, propanoyl-CoA => succinyl-CoA (module M00741, complete in this genome)]
Step 1: Propanoyl-CoA => (S)-Methylmalonyl-CoA. ATP + Propanoyl-CoA + HCO3- <=> ADP + Orthophosphate + (S)-Methylmalonyl-CoA (R01859, EC 6.4.1.3). Catalysed by acetyl-CoA/propionyl-CoA/long-chain acyl-CoA carboxylase, biotin carboxylase, biotin carboxyl carrier protein: accA3 (MCAN_33081); acetyl-CoA/propionyl-CoA carboxylase carboxyl transferase subunit: accD6 (MCAN_22691); propionyl-CoA/long-chain acyl-CoA carboxylase carboxyl transferase subunit: accD5 (MCAN_33031); acyl-CoA carboxylase epsilon subunit: MCAN_33041.
Step 2: (S)-Methylmalonyl-CoA <=> (R)-Methylmalonyl-CoA. (R)-Methylmalonyl-CoA <=> (S)-Methylmalonyl-CoA (R02765, EC 5.1.99.1). Catalysed by methylmalonyl-CoA/ethylmalonyl-CoA epimerase: MCAN_13401.
Step 3: (R)-Methylmalonyl-CoA <=> Succinyl-CoA (R00833, EC 5.4.99.2). Catalysed by methylmalonyl-CoA mutase: mutA (MCAN_15101), mutB (MCAN_15111).

[Leucine degradation, leucine => acetoacetate + acetyl-CoA (module M00036, partly present)]
Step 1: L-Leucine <=> 4-Methyl-2-oxopentanoate. L-Leucine + 2-Oxoglutarate <=> 4-Methyl-2-oxopentanoate + L-Glutamate (R01090, EC 2.6.1.42). Catalysed by branched-chain amino acid aminotransferase: ilvE (MCAN_22321).
Step 2: 4-Methyl-2-oxopentanoate + Enzyme N6-(lipoyl)lysine => [Dihydrolipoyllysine-residue (2-methylpropanoyl)transferase] S-(3-methylbutanoyl)dihydrolipoyllysine. 4-Methyl-2-oxopentanoate + Thiamin diphosphate <=> 3-Methyl-1-hydroxybutyl-ThPP + CO2 (R07601, EC 1.2.4.4). Catalysed by 2-oxoisovalerate dehydrogenase E1 component subunit alpha: pdhA (MCAN_25361); 2-oxoisovalerate dehydrogenase E1 component subunit beta: pdhB (MCAN_25351). Then: 3-Methyl-1-hydroxybutyl-ThPP + Enzyme N6-(lipoyl)lysine <=> [Dihydrolipoyllysine-residue (2-methylpropanoyl)transferase] S-(3-methylbutanoyl)dihydrolipoyllysine + Thiamin diphosphate (R07602, EC 1.2.4.4). Catalysed by 2-oxoisovalerate dehydrogenase E1 component subunit alpha: pdhA; 2-oxoisovalerate dehydrogenase E1 component subunit beta: pdhB.
Step 3: [Dihydrolipoyllysine-residue (2-methylpropanoyl)transferase] S-(3-methylbutanoyl)dihydrolipoyllysine => 3-Methylbutanoyl-CoA + Enzyme N6-(dihydrolipoyl)lysine. 3-Methylbutanoyl-CoA + Enzyme N6-(dihydrolipoyl)lysine <=> CoA + [Dihydrolipoyllysine-residue (2-methylpropanoyl)transferase] S-(3-methylbutanoyl)dihydrolipoyllysine (R04097, EC 2.3.1.168). Catalysed by 2-oxoisovalerate dehydrogenase E2 component (dihydrolipoyl transacylase): pdhC (MCAN_25341).
Step 4: Enzyme N6-(dihydrolipoyl)lysine => Enzyme N6-(lipoyl)lysine. Enzyme N6-(dihydrolipoyl)lysine + NAD+ <=> Enzyme N6-(lipoyl)lysine + NADH + H+ (R07618, EC 1.8.1.4). Catalysed by dihydrolipoyl dehydrogenase: lpd (MCAN_04611).
Step 5: From the product of step 3: 3-Methylbutanoyl-CoA => 3-Methylcrotonyl-CoA. 3-Methylbutanoyl-CoA + FAD <=> 3-Methylcrotonyl-CoA + FADH2 (R04095, EC 1.3.8.7). Catalysed by acyl-CoA dehydrogenase: fadE1 (MCAN_01341), fadE2 (MCAN_01591), fadE4 (MCAN_02371), fadE13 (MCAN_09791), fadE23 (MCAN_31541).
Step 6: 3-Methylcrotonyl-CoA => 3-Methylglutaconyl-CoA. ATP + 3-Methylcrotonyl-CoA + HCO3- <=> ADP + Orthophosphate + 3-Methylglutaconyl-CoA (R04138, EC 6.4.1.4). Catalysed by 3-methylcrotonyl-CoA carboxylase alpha subunit: accA1 (MCAN_25401); 3-methylcrotonyl-CoA carboxylase beta subunit: accD1 (MCAN_25411).
Step 7: 3-Methylglutaconyl-CoA <=> (S)-3-Hydroxy-3-methylglutaryl-CoA. Reaction R02085.
Step 8: (S)-3-Hydroxy-3-methylglutaryl-CoA => Acetoacetate. Reaction R01360.

[Further reactions]
3-Methyl-2-oxobutanoic acid + Thiamin diphosphate => 2-Methyl-1-hydroxypropyl-ThPP. 3-Methyl-2-oxobutanoic acid + Thiamin diphosphate <=> 2-Methyl-1-hydroxypropyl-ThPP + CO2 (R07599, EC 1.2.4.4). Catalysed by 2-oxoisovalerate dehydrogenase E1 component subunit alpha: pdhA; 2-oxoisovalerate dehydrogenase E1 component subunit beta: pdhB.
2-Methyl-1-hydroxypropyl-ThPP + Enzyme N6-(lipoyl)lysine <=> [Dihydrolipoyllysine-residue (2-methylpropanoyl)transferase] S-(2-methylpropanoyl)dihydrolipoyllysine + Thiamin diphosphate (R07600, EC 1.2.4.4). Catalysed by 2-oxoisovalerate dehydrogenase E1 component subunit alpha: pdhA; 2-oxoisovalerate dehydrogenase E1 component subunit beta: pdhB.
(S)-3-Methyl-2-oxopentanoic acid + Thiamin diphosphate => 2-Methyl-1-hydroxybutyl-ThPP. (S)-3-Methyl-2-oxopentanoic acid + Thiamin diphosphate <=> 2-Methyl-1-hydroxybutyl-ThPP + CO2 (R07603, EC 1.2.4.4). Catalysed by 2-oxoisovalerate dehydrogenase E1 component subunit alpha: pdhA; 2-oxoisovalerate dehydrogenase E1 component subunit beta: pdhB.
Enzyme N6-(lipoyl)lysine + 2-Methyl-1-hydroxybutyl-ThPP => [Dihydrolipoyllysine-residue (2-methylpropanoyl)transferase] S-(2-methylbutanoyl)dihydrolipoyllysine + Thiamin diphosphate. 2-Methyl-1-hydroxybutyl-ThPP + Enzyme N6-(lipoyl)lysine <=> [Dihydrolipoyllysine-residue (2-methylpropanoyl)transferase] S-(2-methylbutanoyl)dihydrolipoyllysine + Thiamin diphosphate (R07604, EC 1.2.4.4). Catalysed by 2-oxoisovalerate dehydrogenase E1 component subunit alpha: pdhA; 2-oxoisovalerate dehydrogenase E1 component subunit beta: pdhB.
[Dihydrolipoyllysine-residue (2-methylpropanoyl)transferase] S-(2-methylbutanoyl)dihydrolipoyllysine => (S)-2-Methylbutanoyl-CoA + Enzyme N6-(dihydrolipoyl)lysine. (S)-2-Methylbutanoyl-CoA + Enzyme N6-(dihydrolipoyl)lysine <=> CoA + [Dihydrolipoyllysine-residue (2-methylpropanoyl)transferase] S-(2-methylbutanoyl)dihydrolipoyllysine (R03174, EC 2.3.1.168). Catalysed by 2-oxoisovalerate dehydrogenase E2 component (dihydrolipoyl transacylase): pdhC.
(S)-2-Methylbutanoyl-CoA => 2-Methylbut-2-enoyl-CoA. (S)-2-Methylbutanoyl-CoA + Acceptor <=> 2-Methylbut-2-enoyl-CoA + Reduced acceptor (R03172, EC 1.3.8.5, 1.3.8.7). Catalysed by acyl-CoA dehydrogenase: fadE1, fadE2, fadE4, fadE13, fadE23; short-chain 2-methylacyl-CoA dehydrogenase: fadE19 (MCAN_25391).
2-Methylbut-2-enoyl-CoA => (2S,3S)-3-Hydroxy-2-methylbutanoyl-CoA. (2S,3S)-3-Hydroxy-2-methylbutanoyl-CoA <=> 2-Methylbut-2-enoyl-CoA + H2O (R04204, EC 4.2.1.17). Catalysed by enoyl-CoA hydratase: echA8 (MCAN_10761), echA12 (MCAN_14881), echA14 (MCAN_25231), echA17 (MCAN_30641); 3-hydroxyacyl-CoA dehydrogenase / enoyl-CoA hydratase / 3-hydroxybutyryl-CoA epimerase: fadB (MCAN_08621).
(2S,3S)-3-Hydroxy-2-methylbutanoyl-CoA <=> 2-Methylacetoacetyl-CoA. (2S,3S)-3-Hydroxy-2-methylbutanoyl-CoA + NAD+ <=> 2-Methylacetoacetyl-CoA + NADH + H+ (R04203, EC 1.1.1.35). Catalysed by 3-hydroxyacyl-CoA dehydrogenase / enoyl-CoA hydratase / 3-hydroxybutyryl-CoA epimerase: fadB.
2-Methylacetoacetyl-CoA => Propanoyl-CoA + Acetyl-CoA. Propanoyl-CoA + Acetyl-CoA <=> CoA + 2-Methylacetoacetyl-CoA (R00927, EC 2.3.1.16). Catalysed by acetyl-CoA acyltransferase: fadA5 (MCAN_35571), fadA6 (MCAN_35671), ltp1 (MCAN_28181).
Acetyl-CoA <=> Acetoacetyl-CoA. 2 Acetyl-CoA <=> CoA + Acetoacetyl-CoA (R00238, EC 2.3.1.16, 2.3.1.9). Catalysed by acetyl-CoA C-acetyltransferase: fadA2 (MCAN_02501), fadA (MCAN_08611), MCAN_09141, fadA3 (MCAN_10801), fadA4 (MCAN_13411), MCAN_18821, ltp3 (MCAN_35341), fadA5, fadA6; acetyl-CoA acyltransferase: fadA5, fadA6, ltp1.
[Dihydrolipoyllysine-residue (2-methylpropanoyl)transferase] S-(2-methylpropanoyl)dihydrolipoyllysine => 2-Methylpropanoyl-CoA + Enzyme N6-(dihydrolipoyl)lysine. 2-Methylpropanoyl-CoA + Enzyme N6-(dihydrolipoyl)lysine <=> CoA + [Dihydrolipoyllysine-residue (2-methylpropanoyl)transferase] S-(2-methylpropanoyl)dihydrolipoyllysine (R02662, EC 2.3.1.168). Catalysed by 2-oxoisovalerate dehydrogenase E2 component (dihydrolipoyl transacylase): pdhC.
2-Methylpropanoyl-CoA => 2-Methylprop-2-enoyl-CoA. 2-Methylpropanoyl-CoA + Acceptor <=> 2-Methylprop-2-enoyl-CoA + Reduced acceptor (R02661, EC 1.3.8.5, 1.3.8.7). Catalysed by acyl-CoA dehydrogenase: fadE1, fadE2, fadE4, fadE13, fadE23; short-chain 2-methylacyl-CoA dehydrogenase: fadE19.
2-Methylprop-2-enoyl-CoA => (S)-3-Hydroxyisobutyryl-CoA. 2-Methylprop-2-enoyl-CoA + H2O <=> (S)-3-Hydroxyisobutyryl-CoA (R04224, EC 4.2.1.17). Catalysed by enoyl-CoA hydratase: echA8, echA12, echA14, echA17; 3-hydroxyacyl-CoA dehydrogenase / enoyl-CoA hydratase / 3-hydroxybutyryl-CoA epimerase: fadB.
(S)-3-Hydroxyisobutyrate <=> (S)-Methylmalonate semialdehyde. (S)-3-Hydroxyisobutyrate + NAD+ <=> (S)-Methylmalonate semialdehyde + NADH + H+ (R05066, EC 1.1.1.31). Catalysed by 3-hydroxyisobutyrate dehydrogenase: mmsB (MCAN_07551).
(S)-Methylmalonate semialdehyde => Methylmalonate. (S)-Methylmalonate semialdehyde + NAD+ + H2O <=> Methylmalonate + NADH + H+ (R03869, EC 1.2.1.3). Catalysed by aldehyde dehydrogenase (NAD+): MCAN_01501, MCAN_02291, aldA (MCAN_07721).
3-Methylcrotonyl-CoA <=> 3-Hydroxyisovaleryl-CoA. 3-Hydroxyisovaleryl-CoA <=> 3-Methylcrotonyl-CoA + H2O (R04137, EC 4.2.1.17). Catalysed by enoyl-CoA hydratase: echA8, echA12, echA14, echA17; 3-hydroxyacyl-CoA dehydrogenase / enoyl-CoA hydratase / 3-hydroxybutyryl-CoA epimerase: fadB.
Acetoacetate <=> Acetoacetyl-CoA. Succinyl-CoA + Acetoacetate <=> Succinate + Acetoacetyl-CoA (R00410, EC 2.8.3.5). Catalysed by 3-oxoacid CoA-transferase subunit A: scoA (MCAN_25431); 3-oxoacid CoA-transferase subunit B: scoB (MCAN_25421).
L-Valine <=> 3-Methyl-2-oxobutanoic acid. L-Valine + 2-Oxoglutarate <=> 3-Methyl-2-oxobutanoic acid + L-Glutamate (R01214, EC 2.6.1.42). Catalysed by branched-chain amino acid aminotransferase: ilvE.
2-Methyl-3-oxopropanoate => Propanoyl-CoA. 2-Methyl-3-oxopropanoate + CoA + NAD+ <=> Propanoyl-CoA + CO2 + NADH + H+ (R00922, EC 1.2.1.27). Catalysed by malonate-semialdehyde dehydrogenase (acetylating) / methylmalonate-semialdehyde dehydrogenase: mmsA (MCAN_07571).
L-Isoleucine <=> (S)-3-Methyl-2-oxopentanoic acid. L-Isoleucine + 2-Oxoglutarate <=> (S)-3-Methyl-2-oxopentanoic acid + L-Glutamate (R02199, EC 2.6.1.42). Catalysed by branched-chain amino acid aminotransferase: ilvE.
L-3-Aminoisobutanoate <=> (S)-Methylmalonate semialdehyde. L-3-Aminoisobutanoate + 2-Oxoglutarate <=> (S)-Methylmalonate semialdehyde + L-Glutamate (R04188, EC 2.6.1.22). Catalysed by 4-aminobutyrate aminotransferase / (S)-3-amino-2-methylpropionate transaminase / 5-aminovalerate transaminase: gabT (MCAN_26311).

[Modules complete in this genome]
Propanoyl-CoA metabolism, propanoyl-CoA => succinyl-CoA (M00741)
